protocatechuate degradation I (meta-cleavage pathway) in an organism or community that the file does not name
Subsystem of metaCycRxns (SysBioChalmers/RAVEN), a genome-scale metabolic model of an organism or community that the file does not name. It holds 8 reactions.

1. Protocatechuate:oxygen 4,5-oxidoreductase (decyclizing) (PROTOCATECHUATE-45-DIOXYGENASE-RXN), EC 1.13.11.8
   Protocatechuate + O2 => 4-Carboxy-2-hydroxymuconate semialdehyde + H+

2. 2-Hydroxy-2-hydropyrone-4,6-dicarboxylate lyase (decyclizing) (R107-RXN)
   4-Carboxy-2-hydroxymuconate semialdehyde => 2-Hydroxy-2-hydropyrone-4,6-dicarboxylate

3. 2-Hydroxy-2-hydropyrone-4,6-dicarboxylate:NADP+ 6-oxidoreductase (1.2.1.45-RXN), EC 1.1.1.312
   2-Hydroxy-2-hydropyrone-4,6-dicarboxylate + NADP => 2-Pyrone-4,6-dicarboxylate + NADPH + H+

4. 2-oxo-2H-pyran-4,6-dicarboxylate lactonohydrolase (RXN-2462), EC 3.1.1.57
   2-Pyrone-4,6-dicarboxylate + H2O => 4-Oxalomesaconate + H+

5. 4-oxalomesaconate keto---enol-isomerase (RXN-9983), EC 5.3.2.8
   4-Oxalomesaconate <=> 4-Carboxy-2-hydroxy-cis,cis-muconate

6. rxn03050 (RXN-2463), EC 4.2.1.83
   4-Carboxy-4-hydroxy-2-oxoadipate <=> 4-Carboxy-2-hydroxy-cis,cis-muconate + H2O

7. 4-Hydroxy-4-carboxymethyl-2-oxoglutarate pyruvate-lyase (RXN-2464), EC 4.1.3.17
   4-Carboxy-4-hydroxy-2-oxoadipate <=> Oxaloacetate + Pyruvate

8. Oxaloacetate carboxy-lyase (OXALODECARB-RXN), EC 4.1.1.112
   Oxaloacetate + H+ => CO2 + Pyruvate